AGORA2 Staphylococcus aureus PPUKM 261 2009, a genome-scale metabolic model of Staphylococcus aureus PPUKM 261 2009: subsystems with one or two reactions

- 1-Hydroxy-2-naphthoate + 2 H+ + NADH + O2 → 1,2-Naphthalenediol + CO2 + H2O + NAD+ in the cytosol. Salicylate hydroxylase (EC 1.14.13.1), encoded by C766_RS0112205.
- H+ + NADH + O2 + Salicylic acid, o-Hydroxybenzoic acid → Catechol + CO2 + H2O + NAD+ in the cytosol. salicylate,NADH:oxygen oxidoreductase (1-hydroxylating, decarboxylating) (EC 1.14.13.1), encoded by C766_RS0112205.
Subsystem: Polycyclic aromatic hydrocarbon degradation

- 2-Hydroxymuconate ⇌ 4-Oxalocrotonate in the cytosol. 4-oxalocrotonate tautomerase (EC 5.3.2.6), encoded by C766_RS0106805.
Subsystem: Benzoate degradation

- 4-nitrophenyl phosphate(2-) + H2O → H+ + phosphate + 4-Hydroxynitrobenzene, p-Nitrophenol in the cytosol. 4-Nitrophenyl phosphate phosphohydrolase (EC 3.1.3.1, 3.1.3.2, 3.1.3.41), encoded by C766_RS0113870.
- Benzamide + H2O → benzoate + Ammonium in the cytosol. Acylamide aminohydrolase (EC 3.5.1.4), encoded by C766_RS0110110.
Subsystem: Aminobenzoate degradation

- formaldehyde + D-ribulose 5-phosphate(2-) ⇌ D-arabino-6-Phospho-hex-3-ulose in the cytosol. D-arabino-3-Hexulose 6-phosphate formaldehyde-lyase (EC 4.1.2.43), encoded by C766_RS0103160.
- D-arabino-6-Phospho-hex-3-ulose ⇌ D-Fructose 6-phosphate in the cytosol. 6-phospho-3-hexuloisomerase (EC 5.3.1.27), encoded by C766_RS0103165.
Subsystem: Methane metabolism

- 4 H+ [cytosol] + 0.5 O2 [cytosol] + Ubiquinol-8 [cytosol] → H2O [cytosol] + 4 H+ [extracellular space] + Ubiquinone-8 [cytosol]. Cytochrome Cbb3 oxidase (Ubiquinol) (EC 1.10.3.10), encoded by 1235275.3.1068_10.peg or 1235275.3.1069_9.peg or 1235275.3.1070_11.peg or 1235275.3.1071_12.peg or 1235275.3.1072_12.peg.
- H2O + Diphosphate → H+ + 2 phosphate in the cytosol. Inorganic Diphosphatase (EC 3.6.1.1), encoded by C766_RS0109650.
Subsystem: Oxidative phosphorylation

- L-Glutamyl-tRNA(Glu) + H+ + NADPH → L-Glutamate 1-semialdehyde + NADP+ + tRNA (Glu) in the cytosol. glutamyl-tRNA reductase (EC 1.2.1.70), encoded by C766_RS0108325.
- ATP + L-glutamate + tRNA (Glu) → AMP + L-Glutamyl-tRNA(Glu) + Diphosphate in the cytosol. Glutamyl-tRNA synthetase (EC 6.1.1.17), encoded by C766_RS0102935.
Subsystem: tRNA Charging

- CO2 + H2O ⇌ H+ + Bicarbonate in the cytosol. Carboxylic Acid Dissociation (EC 4.2.1.1), no gene assigned.
Subsystem: Miscellaneous

- H2O + selenomethionine ⇌ 2-Oxobutanoate + Methaneselenol + Ammonium in the cytosol. Cystathionine Gamma-Lyase (EC 4.4.1.1), encoded by 1235275.3.531.peg.
Subsystem: Selenoamino acid metabolism

- H2O + Isochorismate → 2,3-Dihydro-2,3-dihydroxybenzoate + Pyruvate in the cytosol. isochorismatase (EC 3.3.2.1), encoded by C766_RS0113970.
Subsystem: Biosynthesis of siderophore group nonribosomal peptides

- NADH + 2 Nitric oxide + 2 O2 → H+ + NAD+ + 2 Nitrate in the cytosol. nitric oxide dioxygenase (EC 1.14.12.17), encoded by 1235275.3.242_88.peg.
- NADPH + 2 Nitric oxide + 2 O2 → H+ + NADP+ + 2 Nitrate in the cytosol. nitric oxide dioxygenase (EC 1.14.12.17), encoded by 1235275.3.242_88.peg.
Subsystem: Nitrogen metabolism

- ATP + Lipoate ⇌ lipoyl-AMP(1-) + Diphosphate in the cytosol. RE1944 (EC 2.3.1.65), encoded by C766_RS0105045.
Subsystem: Lipoate metabolism

- 5 H+ + 3 NADPH + Sulfite → 3 H2O + Hydrogen sulfide + 3 NADP+ in the cytosol. sulfite reductase (NADPH2) (EC 1.8.1.2), encoded by 1235275.3.2824_15.peg.
- H+ + NADPH + Oxidized thioredoxin ⇌ NADP+ + Reduced thioredoxin in the cytosol. Thioredoxin reductase (EC 1.8.1.9), encoded by C766_RS0104175 or C766_RS0107370 or C766_RS0112540.
Subsystem: Sulfur metabolism

- H2O + Peptide-L-methionine + Oxidized thioredoxin ⇌ Peptide-L-methionine (R)-S-oxide + Reduced thioredoxin in the cytosol. Peptide-methionine thioredoxin-disulfide S-oxidoreductase, encoded by C766_RS0107100.
Subsystem: Others